Phospholipid Biosynthesis CL(10:0/12:0/10:0/12:0) (SMP0652326)

Organism: Pseudomonas aeruginosa
Category: Metabolite Pathway / Metabolic
Propagated by homology from SMP0001761

Summary:
Phospholipids are membrane components in E. coli. The major phospholipids of E. coli are phosphatidylethanolamine, phosphatidylglycerol, and cardiolipin. All phospholipids contain sn-glycerol-3-phosphate esterified with fatty acids at the sn-1 and sn-2 positions. The reaction starts from a glycerone phosphate (dihydroxyacetone phosphate) produced in glycolysis. The glycerone phosphate is transformed into an sn-glycerol 3-phosphate (glycerol 3 phosphate) by NADPH-driven glycerol-3-phosphate dehydrogenase. sn-Glycerol 3-phosphate is transformed to a 1-acyl-sn-glycerol 3-phosphate (lysophosphatidic acid). This can be achieved by an sn-glycerol-3-phosphate acyltransferase that interacts either with a long-chain acyl-CoA or with an acyl-[acp]. The 1-acyl-sn-glycerol 3-phosphate is transformed into a 1,2-diacyl-sn-glycerol 3-phosphate (phosphatidic acid) through a 1-acylglycerol-3-phosphate O-acyltransferase. This compound is then converted into a CPD-diacylglycerol through a CTP phosphatidate cytididyltransferase. CPD-diacylglycerol can be transformed either into an L-1-phosphatidylserine or an L-1-phosphatidylglycerol-phosphate through a phosphatidylserine synthase or a phosphatidylglycerophosphate synthase, respectively. The L-1-phosphatidylserine transforms into L-1-phosphatidylethanolamine through a phosphatidylserine decarboxylase. On the other hand, L-1-phosphatidylglycerol-phosphate gets transformed into an L-1-phosphatidyl-glycerol through a phosphatidylglycerophosphatase. These 2 products combine to produce a cardiolipin and an ethanolamine. The L-1 phosphatidyl-glycerol can also interact with cardiolipin synthase resulting in a glycerol and a cardiolipin.